Aminosugar metabolism in Escherichia coli MS 107 1
Subsystem of AGORA2 Escherichia coli MS 107 1, a genome-scale metabolic model of Escherichia coli MS 107 1, version 2.01. It holds 18 reactions and 30 genes.

1. N-Acetylneuraminate lyase (ACNML), EC 4.1.3.3
   N-acetylneuraminate => N-acetyl-D-mannosamine + Pyruvate  (cytosol)
   Genes: (WP_000224721.1 or HMPREF9345_RS11370) or (HMPREF9345_RS11370 or WP_000224721.1)

2. N-Acetyl-D-Mannosamine Kinase (AMANK), EC 2.7.1.60
   N-acetyl-D-mannosamine + ATP => N-acetyl-D-mannosamine 6-phosphate(2-) + ADP + proton  (cytosol)
   Genes: WP_000209003.1 or HMPREF9345_RS11355

3. N-acetylmannosamine 6-phosphate epimerase (AMANAPEr), EC 5.1.3.9
   N-acetyl-D-mannosamine 6-phosphate(2-) <=> N-acetyl-D-glucosamine 6-phosphate(2-)  (cytosol)
   Genes: HMPREF9345_RS11360

4. Phosphoacetylglucosamine Mutase (ACGAMPM), EC 5.4.2.3
   N-acetyl-D-glucosamine 6-phosphate(2-) <=> N-Acetyl-D-glucosamine 1-phosphate  (cytosol)
   Genes: WP_000816471.1 or WP_000090579.1 or HMPREF9345_RS18210

5. UDP-N-Acetylglucosamine Diphosphorylase (UAGDP), EC 2.7.7.23
   N-Acetyl-D-glucosamine 1-phosphate + proton + UTP => Diphosphate + UDP-N-acetyl-alpha-D-glucosamine(2-)  (cytosol)
   Genes: 679207.4.27_5_4.peg

6. UDP-N-acetylglucosamine 2-epimerase (UAG2E), EC 5.1.3.14
   UDP-N-acetyl-alpha-D-glucosamine(2-) <=> UDP-N-acetyl-D-mannosamine  (cytosol)
   Genes: HMPREF9345_RS06090

7. UDP-N-acetyl-D-mannosamine oxidoreductase (UACMAMO), EC 1.1.1.336
   Water + 2 Nicotinamide adenine dinucleotide + UDP-N-acetyl-D-mannosamine => 3 proton + 2 Nicotinamide adenine dinucleotide - reduced + UDP-N-acetyl-D-mannosaminouronate  (cytosol)
   Genes: HMPREF9345_RS06095 or WP_000006625.1

8. UDP-N-acetyl-D-glucosamine 2-epimerase (Hydrolysis) (UAG2EMA), EC 3.2.1.183, 5.1.3.14, 5.1.3.7
   Water + UDP-N-acetyl-alpha-D-glucosamine(2-) <=> N-acetyl-D-mannosamine + proton + UDP  (cytosol)
   Genes: HMPREF9345_RS06090

9. N-Acetyl-D-mannosamine 6-phosphate hydrolase (AMAPH)
   N-acetyl-D-mannosamine + hydrogenphosphate <=> N-acetyl-D-mannosamine 6-phosphate(2-) + Water  (cytosol)
   Genes: WP_001307855.1

10. UDP-N-Acetylglucosamine 4-Epimerase (UAG4E), EC 5.1.3.7
   UDP-N-acetyl-alpha-D-glucosamine(2-) <=> UDP-N-acetyl-D-galactosamine(2-)  (cytosol)
   Genes: HMPREF9345_RS16430 or (HMPREF9345_RS15280 or HMPREF9345_RS16430 or WP_001265443.1)

11. UDP-N-acetylglucosamine acyltransferase (UAGAAT), EC 2.3.1.129
   (R)-3-Hydroxytetradecanoyl-[acyl-carrier protein] + UDP-N-acetyl-alpha-D-glucosamine(2-) <=> acyl carrier protein + UDP-3-O-(3-hydroxytetradecanoyl)-N-acetylglucosamine  (cytosol)
   Genes: WP_000565966.1 or HMPREF9345_RS17265

12. UDP-N-acetylglucosamine 1-carboxyvinyltransferase (EC 2.5.1.7) (UAGCVT_r)
   Phosphoenolpyruvate + UDP-N-acetyl-alpha-D-glucosamine(2-) <=> hydrogenphosphate + UDP-N-acetyl-3-O-(1-carboxyvinyl)-D-glucosamine  (cytosol)
   Genes: HMPREF9345_RS11220 or WP_000357259.1

13. N-Acetylglucosamine-6-Phosphate Deacetylase (AGDC), EC 3.5.1.25
   N-acetyl-D-glucosamine 6-phosphate(2-) + Water => Acetate + D-Glucosamine 6-phosphate  (cytosol)
   Genes: WP_000271153.1 or HMPREF9345_RS10130 or WP_001326138.1

14. Glucosamine-6-Phosphate Deaminase (G6PDA), EC 3.5.99.6
   D-Glucosamine 6-phosphate + Water => D-Fructose 6-phosphate + Ammonium  (cytosol)
   Genes: WP_000766901.1 or HMPREF9345_RS10135 or WP_001237072.1

15. Glutamine-Fructose-6-Phosphate Transaminase (GF6PTA), EC 2.6.1.16
   D-Fructose 6-phosphate + L-glutamine => D-Glucosamine 6-phosphate + L-glutamate  (cytosol)
   Genes: 679207.4.28.peg

16. Hexosaminidase (AHEXASE3), EC 3.2.1.52
   N,N-diacetylchitobiose + Water <=> 2 N-acetyl-D-glucosamine  (cytosol)
   Genes: WP_000529331.1

17. UDPglucosamine 4-epimerase (G4E)
   UDP-glucosamine <=> UDP-galactosamine  (cytosol)
   Genes: HMPREF9345_RS15280 or WP_001265443.1 or HMPREF9345_RS16430

18. Hexokinase (D-Glucosamine:ATP) (HEX10), EC 2.7.1.1, 2.7.1.8
   ATP + D-Glucosamine => ADP + D-Glucosamine 6-phosphate + proton  (cytosol)
   Genes: HMPREF9345_RS04420 or WP_001208133.1

Genes: WP_000816471.1, WP_000090579.1, HMPREF9345_RS18210, WP_000224721.1, HMPREF9345_RS11370, WP_000271153.1, HMPREF9345_RS10130, WP_001326138.1, WP_000529331.1, HMPREF9345_RS11360, WP_000209003.1, HMPREF9345_RS11355, WP_001307855.1, HMPREF9345_RS15280, WP_001265443.1, HMPREF9345_RS16430, WP_000766901.1, HMPREF9345_RS10135, WP_001237072.1, 679207.4.28.peg, HMPREF9345_RS04420, WP_001208133.1, HMPREF9345_RS06095, WP_000006625.1, HMPREF9345_RS06090, WP_000565966.1, HMPREF9345_RS17265, HMPREF9345_RS11220, WP_000357259.1, 679207.4.27_5_4.peg